Gut microbiome atlas model msp_0021: Riboflavin metabolism
Organism: Bacteroides xylanisolvens (metagenomic species pangenome msp_0021)
10 reactions.
The model file names no subsystems; reactions are grouped by the subsystem or pathway that their identifiers have in BiGG, VMH, KEGG or MetaCyc, so a group may be only a fragment of its pathway.

reaction | equation | compartment | EC | gene rule | PMID
rxn00300: GTP 7,8-8,9-dihydrolase (pyrophosphate-forming) | 3 H2O + GTP => PPi + Formate + H+ + 2,5-Diamino-6-(5'-phosphoribosylamino)-4-pyrimidineone | cytosol | 3.5.4.25 | - | -
rxn02475: 2,5-Diamino-6-hydroxy-4-(5-phosphoribosylamino)-pyrimidine | H2O + H+ + 2,5-Diamino-6-(5'-phosphoribosylamino)-4-pyrimidineone => NH3 + 5-Amino-6--5-phosphoribosylaminouracil | cytosol | 3.5.4.26 | - | -
rxn02474: 5-amino-6-(5-phosphoribitylamino)uracil:NADP+ 1'-oxidoreductase | NADPH + H+ + 5-Amino-6--5-phosphoribosylaminouracil => NADP + 5-Amino-6--5-phosphoribitylaminouracil | cytosol | 1.1.1.193 | - | -
rxn05039: pyrimidine phosphatase | H2O + 5-Amino-6--5-phosphoribitylaminouracil => Phosphate + H+ + 4--1-D-Ribitylamino-5-aminouracil | cytosol | 3.1.3.- | - | -
rxn03080: 6,7-Dimethyl-8-(1-D-ribityl)lumazine:6,7-dimethyl-8-(1-D-ribityl) | 4--1-D-Ribitylamino-5-aminouracil + 3-4-dihydroxy-2-butanone4-phosphate <=> 2 H2O + Phosphate + H+ + 6-7-Dimethyl-8--1-D-ribityllumazine | cytosol | 2.5.1.9 | - | -
rxn00048: 6,7-Dimethyl-8-(1-D-ribityl)lumazine:6,7-dimethyl-8-(1-D-ribityl) | 2 6-7-Dimethyl-8--1-D-ribityllumazine => Riboflavin + 4--1-D-Ribitylamino-5-aminouracil | cytosol | 2.5.1.9 | - | -
rxn00392: ATP:riboflavin 5'-phosphotransferase | ATP + Riboflavin => ADP + FMN | cytosol | 2.7.1.26 | - | -
rxn00122: ATP:FMN adenylyltransferase | ATP + FMN => PPi + FAD | cytosol | 2.7.7.2 | - | -
rxn00391: Riboflavin-5-phosphate phosphohydrolase (acid optimum) | H2O + FMN => Phosphate + H+ + Riboflavin | cytosol | 3.1.3.2 | - | -
rxn05040: 3,4-Dihydroxy-2-butanone 4-phosphate synthase | D-Ribulose5-phosphate => Formate + H+ + 3-4-dihydroxy-2-butanone4-phosphate | cytosol | 4.1.99.12 | - | -